Butanoate metabolism in Staphylococcus aureus M0493
Subsystem of AGORA2 Staphylococcus aureus M0493, a genome-scale metabolic model of Staphylococcus aureus M0493, version 2.01. It holds 5 reactions and 5 genes.

reaction | equation | compartment | EC | gene rule | PMID
acetolactate decarboxylase | (S)-2-Acetolactate + H+ => (R)-Acetoin + CO2 | cytosol | 4.1.1.5 | B966_RS07660 or B966_RS05725 | -
acetoin dehydrogenase complex | (R)-Acetoin + CoA + NAD+ <=> Acetaldehyde + Acetyl-CoA + H+ + NADH | cytosol | 2.3.1.190 | - | -
R R butanediol dehydrogenase | R R 2 3 Butanediol + NAD+ <=> (R)-Acetoin + H+ + NADH | cytosol | 1.1.1.4 | B966_RS08765 | -
acyl-CoA dehydrogenase (butanoyl-CoA) | crotonoyl-CoA(4-) + H+ + NADH <=> Butanoyl-CoA + NAD+ | cytosol | 1.3.8.1 | B966_RS06095 or B966_RS09005 | -
acyl-CoA dehydrogenase (hexanoyl-CoA) | H+ + trans-Hex-2-enoyl-CoA + NADH <=> Hexanoyl-CoA (n-C6:0CoA) + NAD+ | cytosol | 1.3.8.1 | B966_RS06095 or B966_RS09005 | -

Genes: B966_RS07660, B966_RS05725, B966_RS06095, B966_RS09005, B966_RS08765